Apolipoprotein A-IV precursor (gene APOA4, UniProt P06727, HMDBP02093, locus 11q23); also called Apo-AIV, ApoA-IV (part 3 of 36)

Organism: Homo sapiens

Associated metabolites:
TG(14:0/O-18:0/18:1(11Z)) (PMID 22207575); TG(14:0/O-18:0/18:1(9Z)) (PMID 22207575); TG(14:0/O-18:0/20:1(11Z)) (PMID 22207575); TG(14:0/O-18:0/20:3(5Z,8Z,11Z)) (PMID 22207575); TG(14:0/O-18:0/22:1(13Z)) (PMID 22207575); TG(14:0/O-18:0/24:1(15Z)) (PMID 22207575); TG(14:0/O-18:0/18:2(9Z,12Z)) (PMID 22207575); TG(14:0/O-18:0/18:3(6Z,9Z,12Z)) (PMID 22207575); TG(14:0/O-18:0/20:2n6) (PMID 22207575); TG(14:0/O-18:0/20:3n6) (PMID 22207575); TG(14:0/O-18:0/20:4(5Z,8Z,11Z,14Z)) (PMID 22207575); TG(14:0/O-18:0/22:2(13Z,16Z)) (PMID 22207575); TG(14:0/O-18:0/22:4(7Z,10Z,13Z,16Z)) (PMID 22207575); TG(14:0/O-18:0/22:5(4Z,7Z,10Z,13Z,16Z)) (PMID 22207575); TG(14:0/O-18:0/18:3(9Z,12Z,15Z)) (PMID 22207575); TG(14:0/O-18:0/18:4(6Z,9Z,12Z,15Z)) (PMID 22207575); TG(14:0/O-18:0/20:4(8Z,11Z,14Z,17Z)) (PMID 22207575); TG(14:0/O-18:0/20:5(5Z,8Z,11Z,14Z,17Z)) (PMID 22207575); TG(14:0/O-18:0/22:5(7Z,10Z,13Z,16Z,19Z)) (PMID 22207575); TG(14:0/O-18:0/22:6(4Z,7Z,10Z,13Z,16Z,19Z)) (PMID 22207575); TG(15:0/14:0/15:0) (PMID 22207575); TG(15:0/14:0/16:0) (PMID 22207575); TG(15:0/14:0/18:0) (PMID 22207575); TG(15:0/14:0/20:0) (PMID 22207575); TG(15:0/14:0/22:0) (PMID 22207575); TG(15:0/14:0/24:0) (PMID 22207575); TG(15:0/14:0/14:1(9Z)) (PMID 22207575); TG(15:0/14:0/16:1(9Z)) (PMID 22207575); TG(15:0/14:0/18:1(11Z)) (PMID 22207575); TG(15:0/14:0/18:1(9Z)) (PMID 22207575); TG(15:0/14:0/20:1(11Z)) (PMID 22207575); TG(15:0/14:0/20:3(5Z,8Z,11Z)) (PMID 22207575); TG(15:0/14:0/22:1(13Z)) (PMID 22207575); TG(15:0/14:0/24:1(15Z)) (PMID 22207575); TG(15:0/14:0/18:2(9Z,12Z)) (PMID 22207575); TG(15:0/14:0/18:3(6Z,9Z,12Z)) (PMID 22207575); TG(15:0/14:0/20:2n6) (PMID 22207575); TG(15:0/14:0/20:3n6) (PMID 22207575); TG(15:0/14:0/20:4(5Z,8Z,11Z,14Z)) (PMID 22207575); TG(15:0/14:0/22:2(13Z,16Z)) (PMID 22207575); TG(15:0/14:0/22:4(7Z,10Z,13Z,16Z)) (PMID 22207575); TG(15:0/14:0/22:5(4Z,7Z,10Z,13Z,16Z)) (PMID 22207575); TG(15:0/14:0/18:3(9Z,12Z,15Z)) (PMID 22207575); TG(15:0/14:0/18:4(6Z,9Z,12Z,15Z)) (PMID 22207575); TG(15:0/14:0/20:4(8Z,11Z,14Z,17Z)) (PMID 22207575); TG(15:0/14:0/20:5(5Z,8Z,11Z,14Z,17Z)) (PMID 22207575); TG(15:0/14:0/22:5(7Z,10Z,13Z,16Z,19Z)) (PMID 22207575); TG(15:0/14:0/22:6(4Z,7Z,10Z,13Z,16Z,19Z)) (PMID 22207575); TG(15:0/14:0/O-18:0) (PMID 22207575); TG(15:0/15:0/15:0) (PMID 22207575); TG(15:0/15:0/16:0) (PMID 22207575); TG(15:0/15:0/18:0) (PMID 22207575); TG(15:0/15:0/20:0) (PMID 22207575); TG(15:0/15:0/22:0) (PMID 22207575); TG(15:0/15:0/24:0) (PMID 22207575); TG(15:0/15:0/14:1(9Z)) (PMID 22207575); TG(15:0/15:0/16:1(9Z)) (PMID 22207575); TG(15:0/15:0/18:1(11Z)) (PMID 22207575); TG(15:0/15:0/18:1(9Z)) (PMID 22207575); TG(15:0/15:0/20:1(11Z)) (PMID 22207575); TG(15:0/15:0/20:3(5Z,8Z,11Z)) (PMID 22207575); TG(15:0/15:0/22:1(13Z)) (PMID 22207575); TG(15:0/15:0/24:1(15Z)) (PMID 22207575); TG(15:0/15:0/18:2(9Z,12Z)) (PMID 22207575); TG(15:0/15:0/18:3(6Z,9Z,12Z)) (PMID 22207575); TG(15:0/15:0/20:2n6) (PMID 22207575); TG(15:0/15:0/20:3n6) (PMID 22207575); TG(15:0/15:0/20:4(5Z,8Z,11Z,14Z)) (PMID 22207575); TG(15:0/15:0/22:2(13Z,16Z)) (PMID 22207575); TG(15:0/15:0/22:4(7Z,10Z,13Z,16Z)) (PMID 22207575); TG(15:0/15:0/22:5(4Z,7Z,10Z,13Z,16Z)) (PMID 22207575); TG(15:0/15:0/18:3(9Z,12Z,15Z)) (PMID 22207575); TG(15:0/15:0/18:4(6Z,9Z,12Z,15Z)) (PMID 22207575); TG(15:0/15:0/20:4(8Z,11Z,14Z,17Z)) (PMID 22207575); TG(15:0/15:0/20:5(5Z,8Z,11Z,14Z,17Z)) (PMID 22207575); TG(15:0/15:0/22:5(7Z,10Z,13Z,16Z,19Z)) (PMID 22207575); TG(15:0/15:0/22:6(4Z,7Z,10Z,13Z,16Z,19Z)) (PMID 22207575); TG(15:0/15:0/O-18:0) (PMID 22207575); TG(15:0/16:0/15:0) (PMID 22207575); TG(15:0/16:0/16:0) (PMID 22207575); TG(15:0/16:0/18:0) (PMID 22207575); TG(15:0/16:0/20:0) (PMID 22207575); TG(15:0/16:0/22:0) (PMID 22207575); TG(15:0/16:0/24:0) (PMID 22207575); TG(15:0/16:0/14:1(9Z)) (PMID 22207575); TG(15:0/16:0/16:1(9Z)) (PMID 22207575); TG(15:0/16:0/18:1(11Z)) (PMID 22207575); TG(15:0/16:0/18:1(9Z)) (PMID 22207575); TG(15:0/16:0/20:1(11Z)) (PMID 22207575); TG(15:0/16:0/20:3(5Z,8Z,11Z)) (PMID 22207575); TG(15:0/16:0/22:1(13Z)) (PMID 22207575); TG(15:0/16:0/24:1(15Z)) (PMID 22207575); TG(15:0/16:0/18:2(9Z,12Z)) (PMID 22207575); TG(15:0/16:0/18:3(6Z,9Z,12Z)) (PMID 22207575); TG(15:0/16:0/22:2(13Z,16Z)) (PMID 22207575); TG(15:0/16:0/22:4(7Z,10Z,13Z,16Z)) (PMID 22207575); TG(15:0/16:0/22:5(4Z,7Z,10Z,13Z,16Z)) (PMID 22207575); TG(15:0/16:0/18:3(9Z,12Z,15Z)) (PMID 22207575); TG(15:0/16:0/18:4(6Z,9Z,12Z,15Z)) (PMID 22207575); TG(15:0/16:0/20:4(8Z,11Z,14Z,17Z)) (PMID 22207575); TG(15:0/16:0/20:5(5Z,8Z,11Z,14Z,17Z)) (PMID 22207575); TG(15:0/16:0/22:5(7Z,10Z,13Z,16Z,19Z)) (PMID 22207575); TG(15:0/16:0/22:6(4Z,7Z,10Z,13Z,16Z,19Z)) (PMID 22207575); TG(15:0/16:0/O-18:0) (PMID 22207575); TG(15:0/18:0/15:0) (PMID 22207575); TG(15:0/18:0/16:0) (PMID 22207575); TG(15:0/18:0/18:0) (PMID 22207575); TG(15:0/18:0/20:0) (PMID 22207575); TG(15:0/18:0/22:0) (PMID 22207575); TG(15:0/18:0/24:0) (PMID 22207575); TG(15:0/18:0/14:1(9Z)) (PMID 22207575); TG(15:0/18:0/16:1(9Z)) (PMID 22207575); TG(15:0/18:0/18:1(11Z)) (PMID 22207575); TG(15:0/18:0/18:1(9Z)) (PMID 22207575); TG(15:0/18:0/20:1(11Z)) (PMID 22207575); TG(15:0/18:0/20:3(5Z,8Z,11Z)) (PMID 22207575); TG(15:0/18:0/22:1(13Z)) (PMID 22207575); TG(15:0/18:0/24:1(15Z)) (PMID 22207575); TG(15:0/18:0/18:3(6Z,9Z,12Z)) (PMID 22207575); TG(15:0/18:0/20:2n6) (PMID 22207575); TG(15:0/18:0/20:3n6) (PMID 22207575); TG(15:0/18:0/20:4(5Z,8Z,11Z,14Z)) (PMID 22207575); TG(15:0/18:0/22:2(13Z,16Z)) (PMID 22207575); TG(15:0/18:0/22:4(7Z,10Z,13Z,16Z)) (PMID 22207575); TG(15:0/18:0/22:5(4Z,7Z,10Z,13Z,16Z)) (PMID 22207575); TG(15:0/18:0/18:4(6Z,9Z,12Z,15Z)) (PMID 22207575); TG(15:0/18:0/20:4(8Z,11Z,14Z,17Z)) (PMID 22207575); TG(15:0/18:0/20:5(5Z,8Z,11Z,14Z,17Z)) (PMID 22207575); TG(15:0/18:0/22:5(7Z,10Z,13Z,16Z,19Z)) (PMID 22207575); TG(15:0/18:0/22:6(4Z,7Z,10Z,13Z,16Z,19Z)) (PMID 22207575); TG(15:0/18:0/O-18:0) (PMID 22207575); TG(15:0/20:0/15:0) (PMID 22207575); TG(15:0/20:0/16:0) (PMID 22207575); TG(15:0/20:0/18:0) (PMID 22207575); TG(15:0/20:0/20:0) (PMID 22207575); TG(15:0/20:0/22:0) (PMID 22207575); TG(15:0/20:0/24:0) (PMID 22207575); TG(15:0/20:0/16:1(9Z)) (PMID 22207575); TG(15:0/20:0/18:1(11Z)) (PMID 22207575); TG(15:0/20:0/18:1(9Z)) (PMID 22207575); TG(15:0/20:0/20:1(11Z)) (PMID 22207575); TG(15:0/20:0/20:3(5Z,8Z,11Z)) (PMID 22207575); TG(15:0/20:0/22:1(13Z)) (PMID 22207575); TG(15:0/20:0/24:1(15Z)) (PMID 22207575); TG(15:0/20:0/18:2(9Z,12Z)) (PMID 22207575); TG(15:0/20:0/18:3(6Z,9Z,12Z)) (PMID 22207575); TG(15:0/20:0/20:2n6) (PMID 22207575); TG(15:0/20:0/20:3n6) (PMID 22207575); TG(15:0/20:0/20:4(5Z,8Z,11Z,14Z)) (PMID 22207575); TG(15:0/20:0/22:2(13Z,16Z)) (PMID 22207575); TG(15:0/20:0/22:4(7Z,10Z,13Z,16Z)) (PMID 22207575); TG(15:0/20:0/22:5(4Z,7Z,10Z,13Z,16Z)) (PMID 22207575); TG(15:0/20:0/18:3(9Z,12Z,15Z)) (PMID 22207575); TG(15:0/20:0/18:4(6Z,9Z,12Z,15Z)) (PMID 22207575); TG(15:0/20:0/20:4(8Z,11Z,14Z,17Z)) (PMID 22207575); TG(15:0/20:0/20:5(5Z,8Z,11Z,14Z,17Z)) (PMID 22207575); TG(15:0/20:0/22:5(7Z,10Z,13Z,16Z,19Z)) (PMID 22207575); TG(15:0/20:0/22:6(4Z,7Z,10Z,13Z,16Z,19Z)) (PMID 22207575); TG(15:0/20:0/O-18:0) (PMID 22207575); TG(15:0/22:0/15:0) (PMID 22207575); TG(15:0/22:0/16:0) (PMID 22207575); TG(15:0/22:0/18:0) (PMID 22207575); TG(15:0/22:0/20:0) (PMID 22207575); TG(15:0/22:0/22:0) (PMID 22207575); TG(15:0/22:0/24:0) (PMID 22207575); TG(15:0/22:0/14:1(9Z)) (PMID 22207575); TG(15:0/22:0/16:1(9Z)) (PMID 22207575); TG(15:0/22:0/18:1(11Z)) (PMID 22207575); TG(15:0/22:0/18:1(9Z)) (PMID 22207575); TG(15:0/22:0/20:1(11Z)) (PMID 22207575); TG(15:0/22:0/20:3(5Z,8Z,11Z)) (PMID 22207575); TG(15:0/22:0/22:1(13Z)) (PMID 22207575); TG(15:0/22:0/24:1(15Z)) (PMID 22207575); TG(15:0/22:0/18:2(9Z,12Z)) (PMID 22207575); TG(15:0/22:0/18:3(6Z,9Z,12Z)) (PMID 22207575); TG(15:0/22:0/20:2n6) (PMID 22207575); TG(15:0/22:0/20:3n6) (PMID 22207575); TG(15:0/22:0/20:4(5Z,8Z,11Z,14Z)) (PMID 22207575); TG(15:0/22:0/22:2(13Z,16Z)) (PMID 22207575); TG(15:0/22:0/22:4(7Z,10Z,13Z,16Z)) (PMID 22207575); TG(15:0/22:0/22:5(4Z,7Z,10Z,13Z,16Z)) (PMID 22207575); TG(15:0/22:0/18:3(9Z,12Z,15Z)) (PMID 22207575); TG(15:0/22:0/18:4(6Z,9Z,12Z,15Z)) (PMID 22207575); TG(15:0/22:0/20:4(8Z,11Z,14Z,17Z)) (PMID 22207575); TG(15:0/22:0/20:5(5Z,8Z,11Z,14Z,17Z)) (PMID 22207575); TG(15:0/22:0/22:5(7Z,10Z,13Z,16Z,19Z)) (PMID 22207575); TG(15:0/22:0/22:6(4Z,7Z,10Z,13Z,16Z,19Z)) (PMID 22207575); TG(15:0/22:0/O-18:0) (PMID 22207575); TG(15:0/24:0/15:0) (PMID 22207575); TG(15:0/24:0/16:0) (PMID 22207575); TG(15:0/24:0/18:0) (PMID 22207575); TG(15:0/24:0/20:0) (PMID 22207575); TG(15:0/24:0/22:0) (PMID 22207575); TG(15:0/24:0/24:0) (PMID 22207575); TG(15:0/24:0/14:1(9Z)) (PMID 22207575); TG(15:0/24:0/16:1(9Z)) (PMID 22207575); TG(15:0/24:0/18:1(11Z)) (PMID 22207575); TG(15:0/24:0/18:1(9Z)) (PMID 22207575); TG(15:0/24:0/20:1(11Z)) (PMID 22207575); TG(15:0/24:0/20:3(5Z,8Z,11Z)) (PMID 22207575); TG(15:0/24:0/22:1(13Z)) (PMID 22207575); TG(15:0/24:0/24:1(15Z)) (PMID 22207575); TG(15:0/24:0/18:2(9Z,12Z)) (PMID 22207575); TG(15:0/24:0/18:3(6Z,9Z,12Z)) (PMID 22207575); TG(15:0/24:0/20:2n6) (PMID 22207575); TG(15:0/24:0/20:3n6) (PMID 22207575); TG(15:0/24:0/20:4(5Z,8Z,11Z,14Z)) (PMID 22207575); TG(15:0/24:0/22:2(13Z,16Z)) (PMID 22207575); TG(15:0/24:0/22:4(7Z,10Z,13Z,16Z)) (PMID 22207575); TG(15:0/24:0/22:5(4Z,7Z,10Z,13Z,16Z)) (PMID 22207575); TG(15:0/24:0/18:3(9Z,12Z,15Z)) (PMID 22207575); TG(15:0/24:0/18:4(6Z,9Z,12Z,15Z)) (PMID 22207575); TG(15:0/24:0/20:4(8Z,11Z,14Z,17Z)) (PMID 22207575); TG(15:0/24:0/20:5(5Z,8Z,11Z,14Z,17Z)) (PMID 22207575); TG(15:0/24:0/22:5(7Z,10Z,13Z,16Z,19Z)) (PMID 22207575); TG(15:0/24:0/22:6(4Z,7Z,10Z,13Z,16Z,19Z)) (PMID 22207575); TG(15:0/24:0/O-18:0) (PMID 22207575); TG(15:0/14:1(9Z)/15:0) (PMID 22207575); TG(15:0/14:1(9Z)/16:0) (PMID 22207575); TG(15:0/14:1(9Z)/18:0) (PMID 22207575); TG(15:0/14:1(9Z)/20:0) (PMID 22207575); TG(15:0/14:1(9Z)/22:0) (PMID 22207575); TG(15:0/14:1(9Z)/24:0) (PMID 22207575); TG(15:0/14:1(9Z)/14:1(9Z)) (PMID 22207575); TG(15:0/14:1(9Z)/16:1(9Z)) (PMID 22207575); TG(15:0/14:1(9Z)/18:1(11Z)) (PMID 22207575); TG(15:0/14:1(9Z)/18:1(9Z)) (PMID 22207575); TG(15:0/14:1(9Z)/20:1(11Z)) (PMID 22207575); TG(15:0/14:1(9Z)/20:3(5Z,8Z,11Z)) (PMID 22207575); TG(15:0/14:1(9Z)/22:1(13Z)) (PMID 22207575); TG(15:0/14:1(9Z)/24:1(15Z)) (PMID 22207575); TG(15:0/14:1(9Z)/18:2(9Z,12Z)) (PMID 22207575); TG(15:0/14:1(9Z)/18:3(6Z,9Z,12Z)) (PMID 22207575); TG(15:0/14:1(9Z)/20:2n6) (PMID 22207575); TG(15:0/14:1(9Z)/20:3n6) (PMID 22207575); TG(15:0/14:1(9Z)/20:4(5Z,8Z,11Z,14Z)) (PMID 22207575); TG(15:0/14:1(9Z)/22:2(13Z,16Z)) (PMID 22207575); TG(15:0/14:1(9Z)/22:4(7Z,10Z,13Z,16Z)) (PMID 22207575); TG(15:0/14:1(9Z)/22:5(4Z,7Z,10Z,13Z,16Z)) (PMID 22207575); TG(15:0/14:1(9Z)/18:3(9Z,12Z,15Z)) (PMID 22207575); TG(15:0/14:1(9Z)/18:4(6Z,9Z,12Z,15Z)) (PMID 22207575); TG(15:0/14:1(9Z)/20:4(8Z,11Z,14Z,17Z)) (PMID 22207575); TG(15:0/14:1(9Z)/20:5(5Z,8Z,11Z,14Z,17Z)) (PMID 22207575); TG(15:0/14:1(9Z)/22:5(7Z,10Z,13Z,16Z,19Z)) (PMID 22207575); TG(15:0/14:1(9Z)/22:6(4Z,7Z,10Z,13Z,16Z,19Z)) (PMID 22207575); TG(15:0/14:1(9Z)/O-18:0) (PMID 22207575); TG(15:0/16:1(9Z)/15:0) (PMID 22207575); TG(15:0/16:1(9Z)/16:0) (PMID 22207575); TG(15:0/16:1(9Z)/18:0) (PMID 22207575); TG(15:0/16:1(9Z)/20:0) (PMID 22207575); TG(15:0/16:1(9Z)/22:0) (PMID 22207575); TG(15:0/16:1(9Z)/24:0) (PMID 22207575); TG(15:0/16:1(9Z)/14:1(9Z)) (PMID 22207575); TG(15:0/16:1(9Z)/16:1(9Z)) (PMID 22207575); TG(15:0/16:1(9Z)/18:1(11Z)) (PMID 22207575); TG(15:0/16:1(9Z)/18:1(9Z)) (PMID 22207575); TG(15:0/16:1(9Z)/20:1(11Z)) (PMID 22207575); TG(15:0/16:1(9Z)/20:3(5Z,8Z,11Z)) (PMID 22207575); TG(15:0/16:1(9Z)/22:1(13Z)) (PMID 22207575); TG(15:0/16:1(9Z)/24:1(15Z)) (PMID 22207575); TG(15:0/16:1(9Z)/18:2(9Z,12Z)) (PMID 22207575); TG(15:0/16:1(9Z)/18:3(6Z,9Z,12Z)) (PMID 22207575); TG(15:0/16:1(9Z)/20:2n6) (PMID 22207575); TG(15:0/16:1(9Z)/20:3n6) (PMID 22207575); TG(15:0/16:1(9Z)/20:4(5Z,8Z,11Z,14Z)) (PMID 22207575); TG(15:0/16:1(9Z)/22:2(13Z,16Z)) (PMID 22207575); TG(15:0/16:1(9Z)/22:4(7Z,10Z,13Z,16Z)) (PMID 22207575); TG(15:0/16:1(9Z)/22:5(4Z,7Z,10Z,13Z,16Z)) (PMID 22207575); TG(15:0/16:1(9Z)/18:3(9Z,12Z,15Z)) (PMID 22207575); TG(15:0/16:1(9Z)/18:4(6Z,9Z,12Z,15Z)) (PMID 22207575); TG(15:0/16:1(9Z)/20:4(8Z,11Z,14Z,17Z)) (PMID 22207575); TG(15:0/16:1(9Z)/20:5(5Z,8Z,11Z,14Z,17Z)) (PMID 22207575); TG(15:0/16:1(9Z)/22:5(7Z,10Z,13Z,16Z,19Z)) (PMID 22207575); TG(15:0/16:1(9Z)/22:6(4Z,7Z,10Z,13Z,16Z,19Z)) (PMID 22207575); TG(15:0/16:1(9Z)/O-18:0) (PMID 22207575); TG(15:0/18:1(11Z)/15:0) (PMID 22207575); TG(15:0/18:1(11Z)/16:0) (PMID 22207575); TG(15:0/18:1(11Z)/18:0) (PMID 22207575); TG(15:0/18:1(11Z)/20:0) (PMID 22207575); TG(15:0/18:1(11Z)/22:0) (PMID 22207575); TG(15:0/18:1(11Z)/24:0) (PMID 22207575); TG(15:0/18:1(11Z)/14:1(9Z)) (PMID 22207575); TG(15:0/18:1(11Z)/16:1(9Z)) (PMID 22207575); TG(15:0/18:1(11Z)/18:1(11Z)) (PMID 22207575); TG(15:0/18:1(11Z)/18:1(9Z)) (PMID 22207575); TG(15:0/18:1(11Z)/20:1(11Z)) (PMID 22207575); TG(15:0/18:1(11Z)/20:3(5Z,8Z,11Z)) (PMID 22207575); TG(15:0/18:1(11Z)/22:1(13Z)) (PMID 22207575); TG(15:0/18:1(11Z)/24:1(15Z)) (PMID 22207575); TG(15:0/18:1(11Z)/18:2(9Z,12Z)) (PMID 22207575); TG(15:0/18:1(11Z)/18:3(6Z,9Z,12Z)) (PMID 22207575); TG(15:0/18:1(11Z)/20:2n6) (PMID 22207575); TG(15:0/18:1(11Z)/20:3n6) (PMID 22207575); TG(15:0/18:1(11Z)/20:4(5Z,8Z,11Z,14Z)) (PMID 22207575); TG(15:0/18:1(11Z)/22:2(13Z,16Z)) (PMID 22207575); TG(15:0/18:1(11Z)/22:4(7Z,10Z,13Z,16Z)) (PMID 22207575); TG(15:0/18:1(11Z)/22:5(4Z,7Z,10Z,13Z,16Z)) (PMID 22207575); TG(15:0/18:1(11Z)/18:3(9Z,12Z,15Z)) (PMID 22207575); TG(15:0/18:1(11Z)/18:4(6Z,9Z,12Z,15Z)) (PMID 22207575); TG(15:0/18:1(11Z)/20:4(8Z,11Z,14Z,17Z)) (PMID 22207575); TG(15:0/18:1(11Z)/20:5(5Z,8Z,11Z,14Z,17Z)) (PMID 22207575); TG(15:0/18:1(11Z)/22:5(7Z,10Z,13Z,16Z,19Z)) (PMID 22207575); TG(15:0/18:1(11Z)/22:6(4Z,7Z,10Z,13Z,16Z,19Z)) (PMID 22207575); TG(15:0/18:1(11Z)/O-18:0) (PMID 22207575); TG(15:0/18:1(9Z)/15:0) (PMID 22207575); TG(15:0/18:1(9Z)/18:0) (PMID 22207575); TG(15:0/18:1(9Z)/20:0) (PMID 22207575); TG(15:0/18:1(9Z)/22:0) (PMID 22207575); TG(15:0/18:1(9Z)/24:0) (PMID 22207575); TG(15:0/18:1(9Z)/14:1(9Z)) (PMID 22207575); TG(15:0/18:1(9Z)/18:1(11Z)) (PMID 22207575); TG(15:0/18:1(9Z)/20:1(11Z)) (PMID 22207575); TG(15:0/18:1(9Z)/20:3(5Z,8Z,11Z)) (PMID 22207575); TG(15:0/18:1(9Z)/22:1(13Z)) (PMID 22207575); TG(15:0/18:1(9Z)/24:1(15Z)) (PMID 22207575); TG(15:0/18:1(9Z)/18:3(6Z,9Z,12Z)) (PMID 22207575); TG(15:0/18:1(9Z)/20:2n6) (PMID 22207575); TG(15:0/18:1(9Z)/20:3n6) (PMID 22207575); TG(15:0/18:1(9Z)/20:4(5Z,8Z,11Z,14Z)) (PMID 22207575); TG(15:0/18:1(9Z)/22:2(13Z,16Z)) (PMID 22207575); TG(15:0/18:1(9Z)/22:4(7Z,10Z,13Z,16Z)) (PMID 22207575); TG(15:0/18:1(9Z)/22:5(4Z,7Z,10Z,13Z,16Z)) (PMID 22207575); TG(15:0/18:1(9Z)/18:4(6Z,9Z,12Z,15Z)) (PMID 22207575); TG(15:0/18:1(9Z)/20:4(8Z,11Z,14Z,17Z)) (PMID 22207575); TG(15:0/18:1(9Z)/20:5(5Z,8Z,11Z,14Z,17Z)) (PMID 22207575); TG(15:0/18:1(9Z)/22:5(7Z,10Z,13Z,16Z,19Z)) (PMID 22207575); TG(15:0/18:1(9Z)/22:6(4Z,7Z,10Z,13Z,16Z,19Z)) (PMID 22207575); TG(15:0/18:1(9Z)/O-18:0) (PMID 22207575); TG(15:0/20:1(11Z)/15:0) (PMID 22207575); TG(15:0/20:1(11Z)/16:0) (PMID 22207575); TG(15:0/20:1(11Z)/18:0) (PMID 22207575); TG(15:0/20:1(11Z)/20:0) (PMID 22207575); TG(15:0/20:1(11Z)/22:0) (PMID 22207575); TG(15:0/20:1(11Z)/24:0) (PMID 22207575); TG(15:0/20:1(11Z)/14:1(9Z)) (PMID 22207575); TG(15:0/20:1(11Z)/16:1(9Z)) (PMID 22207575); TG(15:0/20:1(11Z)/18:1(11Z)) (PMID 22207575); TG(15:0/20:1(11Z)/18:1(9Z)) (PMID 22207575); TG(15:0/20:1(11Z)/20:1(11Z)) (PMID 22207575); TG(15:0/20:1(11Z)/20:3(5Z,8Z,11Z)) (PMID 22207575); TG(15:0/20:1(11Z)/22:1(13Z)) (PMID 22207575); TG(15:0/20:1(11Z)/24:1(15Z)) (PMID 22207575); TG(15:0/20:1(11Z)/18:2(9Z,12Z)) (PMID 22207575); TG(15:0/20:1(11Z)/18:3(6Z,9Z,12Z)) (PMID 22207575); TG(15:0/20:1(11Z)/20:2n6) (PMID 22207575); TG(15:0/20:1(11Z)/20:3n6) (PMID 22207575); TG(15:0/20:1(11Z)/20:4(5Z,8Z,11Z,14Z)) (PMID 22207575); TG(15:0/20:1(11Z)/22:2(13Z,16Z)) (PMID 22207575); TG(15:0/20:1(11Z)/22:4(7Z,10Z,13Z,16Z)) (PMID 22207575); TG(15:0/20:1(11Z)/22:5(4Z,7Z,10Z,13Z,16Z)) (PMID 22207575); TG(15:0/20:1(11Z)/18:3(9Z,12Z,15Z)) (PMID 22207575); TG(15:0/20:1(11Z)/18:4(6Z,9Z,12Z,15Z)) (PMID 22207575); TG(15:0/20:1(11Z)/20:4(8Z,11Z,14Z,17Z)) (PMID 22207575); TG(15:0/20:1(11Z)/20:5(5Z,8Z,11Z,14Z,17Z)) (PMID 22207575); TG(15:0/20:1(11Z)/22:5(7Z,10Z,13Z,16Z,19Z)) (PMID 22207575); TG(15:0/20:1(11Z)/22:6(4Z,7Z,10Z,13Z,16Z,19Z)) (PMID 22207575); TG(15:0/20:1(11Z)/O-18:0) (PMID 22207575); TG(15:0/20:3(5Z,8Z,11Z)/15:0) (PMID 22207575); TG(15:0/20:3(5Z,8Z,11Z)/16:0) (PMID 22207575); TG(15:0/20:3(5Z,8Z,11Z)/18:0) (PMID 22207575); TG(15:0/20:3(5Z,8Z,11Z)/20:0) (PMID 22207575); TG(15:0/20:3(5Z,8Z,11Z)/22:0) (PMID 22207575); TG(15:0/20:3(5Z,8Z,11Z)/24:0) (PMID 22207575); TG(15:0/20:3(5Z,8Z,11Z)/14:1(9Z)) (PMID 22207575); TG(15:0/20:3(5Z,8Z,11Z)/16:1(9Z)) (PMID 22207575); TG(15:0/20:3(5Z,8Z,11Z)/18:1(11Z)) (PMID 22207575); TG(15:0/20:3(5Z,8Z,11Z)/18:1(9Z)) (PMID 22207575); TG(15:0/20:3(5Z,8Z,11Z)/20:1(11Z)) (PMID 22207575); TG(15:0/20:3(5Z,8Z,11Z)/20:3(5Z,8Z,11Z)) (PMID 22207575); TG(15:0/20:3(5Z,8Z,11Z)/22:1(13Z)) (PMID 22207575); TG(15:0/20:3(5Z,8Z,11Z)/24:1(15Z)) (PMID 22207575); TG(15:0/20:3(5Z,8Z,11Z)/18:2(9Z,12Z)) (PMID 22207575); TG(15:0/20:3(5Z,8Z,11Z)/18:3(6Z,9Z,12Z)) (PMID 22207575); TG(15:0/20:3(5Z,8Z,11Z)/20:2n6) (PMID 22207575); TG(15:0/20:3(5Z,8Z,11Z)/20:3n6) (PMID 22207575); TG(15:0/20:3(5Z,8Z,11Z)/20:4(5Z,8Z,11Z,14Z)) (PMID 22207575); TG(15:0/20:3(5Z,8Z,11Z)/22:2(13Z,16Z)) (PMID 22207575); TG(15:0/20:3(5Z,8Z,11Z)/22:4(7Z,10Z,13Z,16Z)) (PMID 22207575); TG(15:0/20:3(5Z,8Z,11Z)/22:5(4Z,7Z,10Z,13Z,16Z)) (PMID 22207575); TG(15:0/20:3(5Z,8Z,11Z)/18:3(9Z,12Z,15Z)) (PMID 22207575); TG(15:0/20:3(5Z,8Z,11Z)/18:4(6Z,9Z,12Z,15Z)) (PMID 22207575); TG(15:0/20:3(5Z,8Z,11Z)/20:4(8Z,11Z,14Z,17Z)) (PMID 22207575); TG(15:0/20:3(5Z,8Z,11Z)/20:5(5Z,8Z,11Z,14Z,17Z)) (PMID 22207575); TG(15:0/20:3(5Z,8Z,11Z)/22:5(7Z,10Z,13Z,16Z,19Z)) (PMID 22207575); TG(15:0/20:3(5Z,8Z,11Z)/22:6(4Z,7Z,10Z,13Z,16Z,19Z)) (PMID 22207575); TG(15:0/20:3(5Z,8Z,11Z)/O-18:0) (PMID 22207575); TG(15:0/22:1(13Z)/15:0) (PMID 22207575); TG(15:0/22:1(13Z)/16:0) (PMID 22207575); TG(15:0/22:1(13Z)/18:0) (PMID 22207575); TG(15:0/22:1(13Z)/20:0) (PMID 22207575); TG(15:0/22:1(13Z)/22:0) (PMID 22207575); TG(15:0/22:1(13Z)/24:0) (PMID 22207575); TG(15:0/22:1(13Z)/14:1(9Z)) (PMID 22207575); TG(15:0/22:1(13Z)/16:1(9Z)) (PMID 22207575); TG(15:0/22:1(13Z)/18:1(11Z)) (PMID 22207575); TG(15:0/22:1(13Z)/18:1(9Z)) (PMID 22207575); TG(15:0/22:1(13Z)/20:1(11Z)) (PMID 22207575); TG(15:0/22:1(13Z)/20:3(5Z,8Z,11Z)) (PMID 22207575); TG(15:0/22:1(13Z)/22:1(13Z)) (PMID 22207575); TG(15:0/22:1(13Z)/24:1(15Z)) (PMID 22207575); TG(15:0/22:1(13Z)/18:2(9Z,12Z)) (PMID 22207575); TG(15:0/22:1(13Z)/18:3(6Z,9Z,12Z)) (PMID 22207575); TG(15:0/22:1(13Z)/20:2n6) (PMID 22207575); TG(15:0/22:1(13Z)/20:3n6) (PMID 22207575); TG(15:0/22:1(13Z)/20:4(5Z,8Z,11Z,14Z)) (PMID 22207575); TG(15:0/22:1(13Z)/22:2(13Z,16Z)) (PMID 22207575); TG(15:0/22:1(13Z)/22:4(7Z,10Z,13Z,16Z)) (PMID 22207575); TG(15:0/22:1(13Z)/22:5(4Z,7Z,10Z,13Z,16Z)) (PMID 22207575); TG(15:0/22:1(13Z)/18:3(9Z,12Z,15Z)) (PMID 22207575); TG(15:0/22:1(13Z)/18:4(6Z,9Z,12Z,15Z)) (PMID 22207575); TG(15:0/22:1(13Z)/20:4(8Z,11Z,14Z,17Z)) (PMID 22207575); TG(15:0/22:1(13Z)/20:5(5Z,8Z,11Z,14Z,17Z)) (PMID 22207575); TG(15:0/22:1(13Z)/22:5(7Z,10Z,13Z,16Z,19Z)) (PMID 22207575); TG(15:0/22:1(13Z)/22:6(4Z,7Z,10Z,13Z,16Z,19Z)) (PMID 22207575); TG(15:0/22:1(13Z)/O-18:0) (PMID 22207575); TG(15:0/24:1(15Z)/15:0) (PMID 22207575); TG(15:0/24:1(15Z)/16:0) (PMID 22207575); TG(15:0/24:1(15Z)/18:0) (PMID 22207575); TG(15:0/24:1(15Z)/20:0) (PMID 22207575); TG(15:0/24:1(15Z)/22:0) (PMID 22207575); TG(15:0/24:1(15Z)/24:0) (PMID 22207575); TG(15:0/24:1(15Z)/14:1(9Z)) (PMID 22207575); TG(15:0/24:1(15Z)/16:1(9Z)) (PMID 22207575); TG(15:0/24:1(15Z)/18:1(11Z)) (PMID 22207575); TG(15:0/24:1(15Z)/18:1(9Z)) (PMID 22207575); TG(15:0/24:1(15Z)/20:1(11Z)) (PMID 22207575); TG(15:0/24:1(15Z)/20:3(5Z,8Z,11Z)) (PMID 22207575); TG(15:0/24:1(15Z)/22:1(13Z)) (PMID 22207575); TG(15:0/24:1(15Z)/24:1(15Z)) (PMID 22207575); TG(15:0/24:1(15Z)/18:2(9Z,12Z)) (PMID 22207575); TG(15:0/24:1(15Z)/18:3(6Z,9Z,12Z)) (PMID 22207575); TG(15:0/24:1(15Z)/20:2n6) (PMID 22207575); TG(15:0/24:1(15Z)/20:3n6) (PMID 22207575); TG(15:0/24:1(15Z)/20:4(5Z,8Z,11Z,14Z)) (PMID 22207575); TG(15:0/24:1(15Z)/22:2(13Z,16Z)) (PMID 22207575); TG(15:0/24:1(15Z)/22:4(7Z,10Z,13Z,16Z)) (PMID 22207575); TG(15:0/24:1(15Z)/22:5(4Z,7Z,10Z,13Z,16Z)) (PMID 22207575); TG(15:0/24:1(15Z)/18:3(9Z,12Z,15Z)) (PMID 22207575); TG(15:0/24:1(15Z)/18:4(6Z,9Z,12Z,15Z)) (PMID 22207575); TG(15:0/24:1(15Z)/20:4(8Z,11Z,14Z,17Z)) (PMID 22207575); TG(15:0/24:1(15Z)/20:5(5Z,8Z,11Z,14Z,17Z)) (PMID 22207575); TG(15:0/24:1(15Z)/22:5(7Z,10Z,13Z,16Z,19Z)) (PMID 22207575); TG(15:0/24:1(15Z)/22:6(4Z,7Z,10Z,13Z,16Z,19Z)) (PMID 22207575); TG(15:0/24:1(15Z)/O-18:0) (PMID 22207575); TG(15:0/18:2(9Z,12Z)/15:0) (PMID 22207575); TG(15:0/18:2(9Z,12Z)/18:0) (PMID 22207575); TG(15:0/18:2(9Z,12Z)/20:0) (PMID 22207575); TG(15:0/18:2(9Z,12Z)/22:0) (PMID 22207575); TG(15:0/18:2(9Z,12Z)/24:0) (PMID 22207575); TG(15:0/18:2(9Z,12Z)/14:1(9Z)) (PMID 22207575); TG(15:0/18:2(9Z,12Z)/16:1(9Z)) (PMID 22207575); TG(15:0/18:2(9Z,12Z)/18:1(11Z)) (PMID 22207575); TG(15:0/18:2(9Z,12Z)/18:1(9Z)) (PMID 22207575); TG(15:0/18:2(9Z,12Z)/20:1(11Z)) (PMID 22207575); TG(15:0/18:2(9Z,12Z)/20:3(5Z,8Z,11Z)) (PMID 22207575); TG(15:0/18:2(9Z,12Z)/22:1(13Z)) (PMID 22207575); TG(15:0/18:2(9Z,12Z)/24:1(15Z)) (PMID 22207575); TG(15:0/18:2(9Z,12Z)/18:3(6Z,9Z,12Z)) (PMID 22207575); TG(15:0/18:2(9Z,12Z)/20:2n6) (PMID 22207575); TG(15:0/18:2(9Z,12Z)/20:3n6) (PMID 22207575); TG(15:0/18:2(9Z,12Z)/20:4(5Z,8Z,11Z,14Z)) (PMID 22207575); TG(15:0/18:2(9Z,12Z)/22:2(13Z,16Z)) (PMID 22207575); TG(15:0/18:2(9Z,12Z)/22:4(7Z,10Z,13Z,16Z)) (PMID 22207575); TG(15:0/18:2(9Z,12Z)/22:5(4Z,7Z,10Z,13Z,16Z)) (PMID 22207575); TG(15:0/18:2(9Z,12Z)/18:3(9Z,12Z,15Z)) (PMID 22207575); TG(15:0/18:2(9Z,12Z)/18:4(6Z,9Z,12Z,15Z)) (PMID 22207575); TG(15:0/18:2(9Z,12Z)/20:4(8Z,11Z,14Z,17Z)) (PMID 22207575); TG(15:0/18:2(9Z,12Z)/20:5(5Z,8Z,11Z,14Z,17Z)) (PMID 22207575); TG(15:0/18:2(9Z,12Z)/22:5(7Z,10Z,13Z,16Z,19Z)) (PMID 22207575); TG(15:0/18:2(9Z,12Z)/22:6(4Z,7Z,10Z,13Z,16Z,19Z)) (PMID 22207575); TG(15:0/18:2(9Z,12Z)/O-18:0) (PMID 22207575); TG(15:0/18:3(6Z,9Z,12Z)/15:0) (PMID 22207575); TG(15:0/18:3(6Z,9Z,12Z)/16:0) (PMID 22207575); TG(15:0/18:3(6Z,9Z,12Z)/18:0) (PMID 22207575); TG(15:0/18:3(6Z,9Z,12Z)/20:0) (PMID 22207575); TG(15:0/18:3(6Z,9Z,12Z)/22:0) (PMID 22207575); TG(15:0/18:3(6Z,9Z,12Z)/24:0) (PMID 22207575); TG(15:0/18:3(6Z,9Z,12Z)/14:1(9Z)) (PMID 22207575); TG(15:0/18:3(6Z,9Z,12Z)/16:1(9Z)) (PMID 22207575); TG(15:0/18:3(6Z,9Z,12Z)/18:1(11Z)) (PMID 22207575)